iNF517 (Lactobacillus_reuteri_MM41A_GEM): Transport
Organism: Lactococcus cremoris subsp. cremoris MG1363
71 reactions and 75 genes.
The model file names no subsystems; reactions are grouped by the subsystem or pathway that their identifiers have in BiGG, VMH, KEGG or MetaCyc, so a group may be only a fragment of its pathway.

reaction | equation | compartment | EC | gene rule | PMID
2 hydroxy 3 methylbutanoate transport | 2 hydroxy 3 methyl butanoate [cytosol] + H+ [cytosol] => 2 hydroxy 3 methyl butanoate [extracellular space] + H+ [extracellular space] | several | - | - | -
2 hydroxy 3 methylpentanoate transport | 2 hydroxy 3 methyl pentanoate [cytosol] + H+ [cytosol] => 2 hydroxy 3 methyl pentanoate [extracellular space] + H+ [extracellular space] | several | - | - | -
L 2 hydroxycaproate transport | L 2 hydroxyisocaproate [cytosol] + H+ [cytosol] => L 2 hydroxyisocaproate [extracellular space] + H+ [extracellular space] | several | - | - | -
3 methylbutanal transport | 3 methylbutanal [cytosol] <=> 3 methylbutanal [extracellular space] | several | - | - | -
3 methylbutanoic acid transport H symport | 3 methylbutanoic acid [cytosol] + H+ [cytosol] <=> 3 methylbutanoic acid [extracellular space] + H+ [extracellular space] | several | - | - | -
N acetylgalactosamine PTS | N Acetyl D galactosamine [extracellular space] + Phosphoenolpyruvate [cytosol] => N Acetyl D galactosamine 6 phosphate C8H16NO9P [cytosol] + Pyruvate [cytosol] | several | - | LLMG_RS00670 and LLMG_RS00675 | -
N-Acetyl-D-glucosamine transport via PEP:Pyr PTS | N-Acetyl-D-glucosamine [extracellular space] + Phosphoenolpyruvate [cytosol] => N-Acetyl-D-glucosamine 6-phosphate [cytosol] + Pyruvate [cytosol] | several | - | (LLMG_RS00670 and LLMG_RS00675) or (LLMG_RS00670 and LLMG_RS00675) | -
R acetoin diffusion | R Acetoin [extracellular space] <=> R Acetoin [cytosol] | several | - | - | -
2 Aminoethyl phosphonate AEP transport via ABC system | 2 Aminoethyl phosphonate [extracellular space] + ATP [cytosol] + H2O [cytosol] => 2 Aminoethyl phosphonate [cytosol] + ADP [cytosol] + H+ [cytosol] + Phosphate [cytosol] | several | - | (LLMG_RS01620 and LLMG_RS01625 and LLMG_RS01635) or (LLMG_RS01620 and LLMG_RS01625 and LLMG_RS01630) | -
D-alanine transport via proton symport | D-Alanine [extracellular space] + H+ [extracellular space] <=> D-Alanine [cytosol] + H+ [cytosol] | several | - | LLMG_RS01925 or LLMG_RS01930 | -
Arginineornithine antiporter | L-Arginine [extracellular space] + L Ornithine [cytosol] <=> L-Arginine [cytosol] + L Ornithine [extracellular space] | several | - | LLMG_RS11565 or LLMG_RS11585 | -
L asparagine reversible transport via proton symport | L-Asparagine [extracellular space] + H+ [extracellular space] => L-Asparagine [cytosol] + H+ [cytosol] | several | - | - | -
L aspartate reversible transport via proton symport | L-Aspartate [extracellular space] + H+ [extracellular space] => L-Aspartate [cytosol] + H+ [cytosol] | several | - | - | -
ATP synthase three protons for one ATP | ADP [cytosol] + 3 H+ [extracellular space] + Phosphate [cytosol] <=> ATP [cytosol] + H2O [cytosol] + 2 H+ [cytosol] | several | - | LLMG_RS09760 and LLMG_RS09750 and LLMG_RS09740 and LLMG_RS09730 and LLMG_RS09735 and LLMG_RS09745 and LLMG_RS09755 and LLMG_RS09765 | -
R R  butanediol transport | R R 2 3 Butanediol [cytosol] <=> R R 2 3 Butanediol [extracellular space] | several | - | - | -
Benzaldehyde transport | Benzaldehyde [cytosol] <=> Benzaldehyde [extracellular space] | several | - | - | -
Methanethiol diffusion | Methanethiol [extracellular space] <=> Methanethiol [cytosol] | several | - | - | -
Choline transport via ABC system | ATP [cytosol] + Choline [extracellular space] + H2O [cytosol] => ADP [cytosol] + Choline [cytosol] + H+ [cytosol] + Phosphate [cytosol] | several | - | LLMG_RS08550 and LLMG_RS08555 | -
Citrate transport out via proton antiport | Citrate [cytosol] + H+ [extracellular space] => Citrate [extracellular space] + H+ [cytosol] | several | - | - | - Closed in the default model.
Dihydroxyacetone transport via facilitated diffusion | Dihydroxyacetone [extracellular space] <=> Dihydroxyacetone [cytosol] | several | - | - | -
Diacetyl diffusion | Diacetyl [cytosol] <=> Diacetyl [extracellular space] | several | - | - | -
Deoxyribose transport in via proton symporter | Deoxyribose [extracellular space] + H+ [extracellular space] => Deoxyribose [cytosol] + H+ [cytosol] | several | - | - | -
Iron (III) transport via ABC system | ATP [cytosol] + Iron (Fe3+) [extracellular space] + H2O [cytosol] => ADP [cytosol] + Iron (Fe3+) [cytosol] + H+ [cytosol] + Phosphate [cytosol] | several | 3.6.3.30 | LLMG_RS01795 and LLMG_RS01785 and LLMG_RS01790 and LLMG_RS01800 | -
Iron (II) transport via ABC system | ATP [cytosol] + Fe2+ [extracellular space] + H2O [cytosol] => ADP [cytosol] + Fe2+ [cytosol] + H+ [cytosol] + Phosphate [cytosol] | several | - | LLMG_RS01055 | -
Folate transport via proton simport | Folate [extracellular space] + H+ [extracellular space] <=> Folate [cytosol] + H+ [cytosol] | several | - | - | -
Formate transport in via proton symport | Formate [extracellular space] + H+ [extracellular space] <=> Formate [cytosol] + H+ [cytosol] | several | - | - | -
D-fructose transport via PEP:Pyr PTS | D-Fructose [extracellular space] + Phosphoenolpyruvate [cytosol] => D-Fructose 1-phosphate [cytosol] + Pyruvate [cytosol] | several | - | (LLMG_RS00670 and LLMG_RS07900 and LLMG_RS00675) or (LLMG_RS00670 and (LLMG_RS03765 or LLMG_RS03760 or LLMG_RS03755) and LLMG_RS00675) | -
Galactitol transport via PEP:Pyr PTS | Galactitol [extracellular space] + Phosphoenolpyruvate [cytosol] => Galactitol 1-phosphate [cytosol] + Pyruvate [cytosol] | several | - | LLMG_RS00670 and LLMG_RS00675 | -
D galactose transport in via proton symport | D-Galactose [extracellular space] + H+ [extracellular space] => D-Galactose [cytosol] + H+ [cytosol] | several | - | LLMG_RS11220 | -
D gluconate transport via proton symport | D Gluconate [extracellular space] + H+ [extracellular space] <=> D Gluconate [cytosol] + H+ [cytosol] | several | - | LLMG_RS12395 | -
D-glucose transport via PEP:Pyr PTS | D-Glucose [extracellular space] + Phosphoenolpyruvate [cytosol] => D-Glucose 6-phosphate [cytosol] + Pyruvate [cytosol] | several | - | LLMG_RS00670 and (LLMG_RS03765 or LLMG_RS03760 or LLMG_RS03755) and LLMG_RS00675 | -
L-glutamine transport via ABC system | ATP [cytosol] + L-Glutamine [extracellular space] + H2O [cytosol] => ADP [cytosol] + L-Glutamine [cytosol] + H+ [cytosol] + Phosphate [cytosol] | several | 3.6.3.21 | LLMG_RS09715 and LLMG_RS09720 | -
L-glutamate transport via ABC system | ATP [cytosol] + L-Glutamate [extracellular space] + H2O [cytosol] => ADP [cytosol] + L-Glutamate [cytosol] + H+ [cytosol] + Phosphate [cytosol] | several | 3.6.3.21 | LLMG_RS09920 and LLMG_RS09915 | -
Glycine betaine transport via ABC system | ATP [cytosol] + Glycine betaine [extracellular space] + H2O [cytosol] => ADP [cytosol] + Glycine betaine [cytosol] + H+ [cytosol] + Phosphate [cytosol] | several | - | (LLMG_RS08550 and LLMG_RS08555) or (LLMG_RS05325 and LLMG_RS05330) | -
Glycerol-3-phosphate : phosphate antiporter | Glycerol 3-phosphate [extracellular space] + Phosphate [cytosol] => Glycerol 3-phosphate [cytosol] + Phosphate [extracellular space] | several | - | LLMG_RS02750 | -
H2s transport (diffusion) | Hydrogen sulfide [cytosol] <=> Hydrogen sulfide [extracellular space] | several | - | - | -
L histidine reversible transport via proton symport | H+ [extracellular space] + L-Histidine [extracellular space] => H+ [cytosol] + L-Histidine [cytosol] | several | - | - | -
L isoleucine reversible transport via proton symport | H+ [extracellular space] + L-Isoleucine [extracellular space] <=> H+ [cytosol] + L-Isoleucine [cytosol] | several | - | LLMG_RS03390 | -
Inosine transport in via proton symport | H+ [extracellular space] + Inosine [extracellular space] <=> H+ [cytosol] + Inosine [cytosol] | several | - | - | -
L leucine reversible transport via proton symport | H+ [extracellular space] + L-Leucine [extracellular space] <=> H+ [cytosol] + L-Leucine [cytosol] | several | - | LLMG_RS03390 | -
Maltose transport via ABC system | ATP [cytosol] + H2O [cytosol] + Maltose [extracellular space] => ADP [cytosol] + H+ [cytosol] + Maltose [cytosol] + Phosphate [cytosol] | several | 3.6.3.19 | LLMG_RS03815 and LLMG_RS03810 and LLMG_RS03820 | -
L malate reversible transport via proton symport | H+ [extracellular space] + L-Malate [extracellular space] => H+ [cytosol] + L-Malate [cytosol] | several | - | LLMG_RS08245 | -
D-mannose transport via PEP:Pyr PTS | D-Mannose [extracellular space] + Phosphoenolpyruvate [cytosol] => D-Mannose 6-phosphate [cytosol] + Pyruvate [cytosol] | several | - | LLMG_RS00670 and (LLMG_RS03765 or LLMG_RS03760 or LLMG_RS03755) and LLMG_RS00675 | -
D-methionine transport via ABC system | ATP [cytosol] + H2O [cytosol] + D-Methionine [extracellular space] => ADP [cytosol] + H+ [cytosol] + D-Methionine [cytosol] + Phosphate [cytosol] | several | - | (LLMG_RS01755 and LLMG_RS01760 and LLMG_RS01735) or (LLMG_RS01755 and LLMG_RS01760 and LLMG_RS01740) or (LLMG_RS01755 and LLMG_RS01760 and LLMG_RS01730) or (LLMG_RS01755 and LLMG_RS01760 and LLMG_RS01750) | -
L-methionine transport via ABC system | ATP [cytosol] + H2O [cytosol] + L-Methionine [extracellular space] => ADP [cytosol] + H+ [cytosol] + L-Methionine [cytosol] + Phosphate [cytosol] | several | - | (LLMG_RS01755 and LLMG_RS01760 and LLMG_RS01730) or (LLMG_RS01755 and LLMG_RS01760 and LLMG_RS01740) or (LLMG_RS01755 and LLMG_RS01760 and LLMG_RS01735) or (LLMG_RS01755 and LLMG_RS01760 and LLMG_RS01750) | -
Mannitol transport via PEP:Pyr PTS | D-Mannitol [extracellular space] + Phosphoenolpyruvate [cytosol] => D-Mannitol 1-phosphate [cytosol] + Pyruvate [cytosol] | several | - | LLMG_RS00670 and LLMG_RS00140 and LLMG_RS00150 and LLMG_RS00675 | -
Manganese transport via ABC system | ATP [cytosol] + H2O [cytosol] + Manganese [extracellular space] => ADP [cytosol] + H+ [cytosol] + Manganese [cytosol] + Phosphate [cytosol] | several | 3.6.3.35 | LLMG_RS05775 and LLMG_RS05770 and LLMG_RS05780 | -
Phenylethylalcohol transport | Phenylethyl alcohol [cytosol] <=> Phenylethyl alcohol [extracellular space] | several | - | - | -
L phenylalanine reversible transport via proton symport | H+ [extracellular space] + L-Phenylalanine [extracellular space] <=> H+ [cytosol] + L-Phenylalanine [cytosol] | several | - | - | -
Phosphate transport via ABC system | ATP [cytosol] + H2O [cytosol] + Phosphate [extracellular space] => ADP [cytosol] + H+ [cytosol] + 2 Phosphate [cytosol] | several | 3.6.3.27 | LLMG_RS09510 and LLMG_RS09500 and LLMG_RS09490 and LLMG_RS09495 and LLMG_RS09505 and LLMG_RS09515 | -
Diphosphate transport in via ABC system | ATP [cytosol] + H2O [cytosol] + Diphosphate [extracellular space] => ADP [cytosol] + H+ [cytosol] + Phosphate [cytosol] + Diphosphate [cytosol] | several | - | LLMG_RS09510 and LLMG_RS09500 and LLMG_RS09490 and LLMG_RS09495 and LLMG_RS09505 and LLMG_RS09515 | -
Putrescine transport via ABC system | ATP [cytosol] + H2O [cytosol] + Putrescine [extracellular space] => ADP [cytosol] + H+ [cytosol] + Phosphate [cytosol] + Putrescine [cytosol] | several | 3.6.3.31 | LLMG_RS06720 and LLMG_RS06730 and LLMG_RS06725 and LLMG_RS06715 | -
Riboflavin transport in via proton symport | H+ [extracellular space] + Riboflavin [extracellular space] => H+ [cytosol] + Riboflavin [cytosol] | several | - | - | -
D-ribose transport via ABC system | ATP [cytosol] + H2O [cytosol] + D-Ribose [extracellular space] => ADP [cytosol] + H+ [cytosol] + Phosphate [cytosol] + D-Ribose [cytosol] | several | 3.6.3.17 | LLMG_RS04065 and LLMG_RS04060 and LLMG_RS04070 | -
D-serine transport via proton symport | H+ [extracellular space] + D-Serine [extracellular space] <=> H+ [cytosol] + D-Serine [cytosol] | several | - | LLMG_RS01925 or LLMG_RS01930 | -
L serine reversible transport via proton symport | H+ [extracellular space] + L-Serine [extracellular space] <=> H+ [cytosol] + L-Serine [cytosol] | several | - | - | -
Sulfate transport in via proton symport | H+ [extracellular space] + Sulfate [extracellular space] => H+ [cytosol] + Sulfate [cytosol] | several | - | LLMG_RS00350 | -
Spermidine transport via ABC system | ATP [cytosol] + H2O [cytosol] + Spermidine [extracellular space] => ADP [cytosol] + H+ [cytosol] + Phosphate [cytosol] + Spermidine [cytosol] | several | 3.6.3.31 | LLMG_RS06720 and LLMG_RS06730 and LLMG_RS06725 and LLMG_RS06715 | -
Sucrose transport via PEP:Pyr PTS | Phosphoenolpyruvate [cytosol] + Sucrose [extracellular space] => Pyruvate [cytosol] + Sucrose 6-phosphate [cytosol] | several | - | (LLMG_RS00670 and LLMG_RS00675) or (LLMG_RS00670 and LLMG_RS07195 and LLMG_RS00675) | -
Thymidine transport in via proton symport | H+ [extracellular space] + Thymidine [extracellular space] => H+ [cytosol] + Thymidine [cytosol] | several | - | - | -
Thiamine transport via ABC system | ATP [cytosol] + H2O [cytosol] + Thiamin [extracellular space] => ADP [cytosol] + H+ [cytosol] + Phosphate [cytosol] + Thiamin [cytosol] | several | - | - | -
L threonine reversible transport via proton symport | H+ [extracellular space] + L-Threonine [extracellular space] => H+ [cytosol] + L-Threonine [cytosol] | several | - | - | -
Trehalose transport via PEP:Pyr PTS | Phosphoenolpyruvate [cytosol] + Trehalose [extracellular space] => Pyruvate [cytosol] + Alpha,alpha'-Trehalose 6-phosphate [cytosol] | several | 2.7.1.69 | LLMG_RS00670 and LLMG_RS02305 and LLMG_RS00675 | -
L tryptophan reversible transport via proton symport | H+ [extracellular space] + L-Tryptophan [extracellular space] <=> H+ [cytosol] + L-Tryptophan [cytosol] | several | - | - | -
L tyrosine reversible transport via proton symport | H+ [extracellular space] + L-Tyrosine [extracellular space] <=> H+ [cytosol] + L-Tyrosine [cytosol] | several | - | - | -
Uracil transport in via proton symport | H+ [extracellular space] + Uracil [extracellular space] => H+ [cytosol] + Uracil [cytosol] | several | - | LLMG_RS04555 | -
L valine reversible transport via proton symport | H+ [extracellular space] + L-Valine [extracellular space] <=> H+ [cytosol] + L-Valine [cytosol] | several | - | LLMG_RS03390 | -
Xanthine transport in via proton symport | H+ [extracellular space] + Xanthine [extracellular space] => H+ [cytosol] + Xanthine [cytosol] | several | - | LLMG_RS06815 | -
Zinc transport via ABC system | ATP [cytosol] + H2O [cytosol] + Zinc [extracellular space] => ADP [cytosol] + H+ [cytosol] + Phosphate [cytosol] + Zinc [cytosol] | several | 3.6.3.5 | LLMG_RS12030 and LLMG_RS12025 and LLMG_RS12035 | -
L-proline transport via ABC system | ATP [cytosol] + H2O [cytosol] + L-Proline [extracellular space] => ADP [cytosol] + H+ [cytosol] + Phosphate [cytosol] + L-Proline [cytosol] | several | - | LLMG_RS05325 and LLMG_RS05330 | -
L proline transport out via proton antiport | H+ [extracellular space] + L-Proline [cytosol] => H+ [cytosol] + L-Proline [extracellular space] | several | - | - | -

Genes: LLMG_RS00670, LLMG_RS00675, LLMG_RS01620, LLMG_RS01625, LLMG_RS01635, LLMG_RS01630, LLMG_RS01925, LLMG_RS01930, LLMG_RS11565, LLMG_RS11585, LLMG_RS09760, LLMG_RS09750, LLMG_RS09740, LLMG_RS09730, LLMG_RS09735, LLMG_RS09745, LLMG_RS09755, LLMG_RS09765, LLMG_RS08550, LLMG_RS08555, LLMG_RS01795, LLMG_RS01785, LLMG_RS01790, LLMG_RS01800, LLMG_RS01055, LLMG_RS07900, LLMG_RS03765, LLMG_RS03760, LLMG_RS03755, LLMG_RS11220, LLMG_RS12395, LLMG_RS09715, LLMG_RS09720, LLMG_RS09920, LLMG_RS09915, LLMG_RS05325, LLMG_RS05330, LLMG_RS02750, LLMG_RS03390, LLMG_RS03815, LLMG_RS03810, LLMG_RS03820, LLMG_RS08245, LLMG_RS01755, LLMG_RS01760, LLMG_RS01735, LLMG_RS01740, LLMG_RS01730, LLMG_RS01750, LLMG_RS00140, LLMG_RS00150, LLMG_RS05775, LLMG_RS05770, LLMG_RS05780, LLMG_RS09510, LLMG_RS09500, LLMG_RS09490, LLMG_RS09495, LLMG_RS09505, LLMG_RS09515, LLMG_RS06720, LLMG_RS06730, LLMG_RS06725, LLMG_RS06715, LLMG_RS04065, LLMG_RS04060, LLMG_RS04070, LLMG_RS00350, LLMG_RS07195, LLMG_RS02305, LLMG_RS04555, LLMG_RS06815, LLMG_RS12030, LLMG_RS12025, LLMG_RS12035